Pathway: Sulfur cycle - Pseudoxanthomonas suwonensis 11-1
KEGG pathway psu01320
Organism: Pseudoxanthomonas suwonensis 11-1 (Prokaryotes > Bacteria > other Gammaproteobacteria > Pseudoxanthomonas)
Projected from a reference pathway through KEGG orthologs, so not all of it need apply to this organism.
Class: Pathway map

Assimilatory sulfate reduction, sulfate => H2S (module M00176, complete in this genome)
1) Sulfate => Adenylyl sulfate. ATP + Sulfate <=> Diphosphate + Adenylyl sulfate (R00529, EC 2.7.7.4). Catalysed by bifunctional enzyme CysN/CysC: Psesu_0469; sulfate adenylyltransferase subunit 2: Psesu_0468.
2) Adenylyl sulfate => 3'-Phosphoadenylyl sulfate. ATP + Adenylyl sulfate <=> ADP + 3'-Phosphoadenylyl sulfate (R00509, EC 2.7.1.25). Catalysed by bifunctional enzyme CysN/CysC: Psesu_0469.
3) 3'-Phosphoadenylyl sulfate => Sulfite. Thioredoxin + 3'-Phosphoadenylyl sulfate <=> Thioredoxin disulfide + Sulfite + Adenosine 3',5'-bisphosphate (R02021, EC 1.8.4.8). Catalysed by phosphoadenosine phosphosulfate reductase: Psesu_0465.
4) Sulfite => Hydrogen sulfide. Hydrogen sulfide + 3 NADP+ + 3 H2O <=> Sulfite + 3 NADPH + 3 H+ (R00858, EC 1.8.1.2). Catalysed by sulfite reductase (NADPH) flavoprotein alpha-component: Psesu_0467, Psesu_1088; sulfite reductase (NADPH) hemoprotein beta-component: Psesu_0466.

Further reactions
  Hydrogen sulfide => L-Cysteine. O-Acetyl-L-serine + Hydrogen sulfide <=> L-Cysteine + Acetate (R00897, EC 2.5.1.47). Catalysed by cysteine synthase: Psesu_0459, Psesu_2846.

Modules complete in this genome
  Assimilatory sulfate reduction, sulfate => H2S (M00176)
